One subsystem of AGORA 1.03 Collinsella tanakaei YIT 12063, a genome-scale metabolic model of Collinsella tanakaei YIT 12063: 10 reactions and 10 genes.

- apoprotein + CoA → acyl carrier protein + H+ + adenosine 3,5-bismonophosphate(4-) in the cytosol. acyl-carrier protein synthase (EC 2.7.8.7), encoded by g.27481.CDS.959 or g.27481.CDS.495.
- ATP + (R)-Pantothenate → D-4-Phosphopantothenate + ADP + H+ in the cytosol. Pantothenate Kinase (EC 2.7.1.33), encoded by 742742.3.peg.1012 or 742742.3.peg.2101.
- D-4-Phosphopantothenate + ATP + L-cysteine → N-((R)-4-Phosphopantothenoyl)-L-cysteine + AMP + H+ + Diphosphate in the cytosol. Phosphopantothenate-Cysteine Ligase (EC 6.3.2, 6.3.2.5), encoded by 742742.3.peg.237.
- N-((R)-4-Phosphopantothenoyl)-L-cysteine + H+ → CO2 + Pantetheine 4-phosphate in the cytosol. Phosphopantothenoylcysteine Decarboxylase (EC 4.1.1.36), encoded by 742742.3.peg.237.
- ATP + H+ + Pantetheine 4-phosphate → Dephospho-CoA + Diphosphate in the cytosol. Phosphopantetheine Adenylyltransferase (Ec 2.7.7.3), encoded by 742742.3.peg.491.
- ATP + Dephospho-CoA → ADP + CoA + H+ in the cytosol. Dephospho Coenzyme A Kinase (EC 2.7.1.24), encoded by 742742.3.peg.1545.
- D-4-Phosphopantothenate + CTP + L-cysteine → N-((R)-4-Phosphopantothenoyl)-L-cysteine + CMP + H+ + Diphosphate in the cytosol. (R)-4-Phosphopantothenate:L-Cysteine Ligase Ec:6.3.2.5, encoded by g.27481.CDS.865.
- 2-Dehydropantoate ⇌ 3-methyl-2-oxobutanoate + formaldehyde in the cytosol. 2 dehydropantoate formaldehyde lyase 3 methyl 2 oxobutanoate forming, encoded by g.27481.CDS.1771.
- 3-methyl-2-oxobutanoate + H2O + 5,10-Methylenetetrahydrofolate → 2-Dehydropantoate + 5,6,7,8-Tetrahydrofolate in the cytosol. 3-methyl-2-oxobutanoate hydroxymethyltransferase (EC 2.1.2.11), encoded by g.27481.CDS.1771.
- 2-Dehydropantoate + H+ + NADPH ⇌ NADP+ + (R)-Pantoate in the cytosol. 2 dehydropantoate 2 reductase, encoded by 742742.3.peg.1328.

Subsystem: CoA synthesis